# Metabolic pathways - Pelagerythrobacter marinus (part 5 of 7)
KEGG pathway pmas01100
Organism: Pelagerythrobacter marinus (Prokaryotes > Bacteria > Alphaproteobacteria > Pelagerythrobacter)
Genes are placed on KEGG's reference pathway by orthology. The organism may not use every step.
Only part of this genome's gene assignments is listed here.

Phosphatidylethanolamine (PE) biosynthesis, PA => PS => PE (module M00093, partly present)
3) Phosphatidylserine <=> Phosphatidylethanolamine. Phosphatidylserine <=> Phosphatidylethanolamine + CO2 (R02055, EC 4.1.1.65). Catalysed by phosphatidylserine decarboxylase: NCF86_06365.

Guanine ribonucleotide degradation, GMP => Urate (module M00959, partly present)
1) GMP <=> Guanosine. GMP + H2O <=> Guanosine + Orthophosphate (R01227, EC 3.1.3.5). Catalysed by 5'-nucleotidase: NCF86_13955; 5'/3'-nucleotidase: surE.
2) Guanosine <=> Guanine. Guanosine + Orthophosphate <=> Guanine + alpha-D-Ribose 1-phosphate (R02147, EC 2.4.2.1). Catalysed by purine-nucleoside/S-methyl-5'-thioadenosine phosphorylase / adenosine deaminase: pgeF.
3) Guanine <=> Xanthine. Reaction R01676.
4) Xanthine <=> Urate. Reaction R02103 or R02107.

Lutein biosynthesis, plants, lycopene => lutein (module M01040, partly present)
1) Lycopene <=> delta-Carotene. Reaction R06963.
2) delta-Carotene <=> alpha-Carotene (R06962, EC 5.5.1.19). Catalysed by lycopene beta-cyclase: crtY.
3) alpha-Carotene <=> Zeinoxanthin. alpha-Carotene + 2 Reduced ferredoxin + H+ + Oxygen <=> Zeinoxanthin + 2 Oxidized ferredoxin + H2O (R07530, EC 1.14.15.24). Catalysed by beta-carotene 3-hydroxylase: NCF86_08890.
4) Zeinoxanthin <=> Lutein. Reaction R07531.

UDP-MurNAc biosynthesis, anhMurNAc => UDP-MurNAc (module M00996, partly present)
1) 1,6-Anhydro-N-acetyl-beta-muramate <=> N-Acetylmuramic acid 6-phosphate. Reaction R12755.
2) N-Acetylmuramic acid 6-phosphate <=> N-Acetylmuramate. Reaction R11785.
3) N-Acetylmuramate <=> N-Acetylmuramic acid alpha-1-phosphate. N-Acetylmuramate + ATP <=> N-Acetylmuramic acid alpha-1-phosphate + ADP (R11024, EC 2.7.1.221). Catalysed by N-acetylmuramate 1-kinase: NCF86_03920.
4) N-Acetylmuramic acid alpha-1-phosphate <=> UDP-N-acetylmuramate. N-Acetylmuramic acid alpha-1-phosphate + UTP <=> UDP-N-acetylmuramate + Diphosphate (R11025, EC 2.7.7.99). Catalysed by N-acetyl-alpha-D-muramate 1-phosphate uridylyltransferase: NCF86_03925.

Further reactions
* (25R)-3alpha,7alpha,12alpha-Trihydroxy-5beta-cholestan-26-oyl-CoA <=> (25S)-3alpha,7alpha,12alpha-Trihydroxy-5beta-cholestan-26-oyl-CoA (R08734, EC 5.1.99.4). Catalysed by alpha-methylacyl-CoA racemase: NCF86_09065.
* (25R)-3alpha,7alpha-Dihydroxy-5beta-cholestanoyl-CoA <=> (25S)-3alpha,7alpha-Dihydroxy-5beta-cholestanoyl-CoA (R08739, EC 5.1.99.4). Catalysed by alpha-methylacyl-CoA racemase: NCF86_09065.
* 3-Hydroxypropionyl-CoA <=> Propenoyl-CoA. 3-Hydroxypropionyl-CoA <=> Propenoyl-CoA + H2O (R03045, EC 4.2.1.17). Catalysed by enoyl-CoA hydratase: NCF86_14270.
* 2-Methylfumaryl-CoA <=> 3-Methylfumaryl-CoA (R09283, EC 5.4.1.3). Catalysed by 2-methylfumaryl-CoA isomerase: NCF86_09185.
* 3-Methylfumaryl-CoA <=> (3S)-Citramalyl-CoA. 3-Methylfumaryl-CoA + H2O <=> (3S)-Citramalyl-CoA (R09282, EC 4.2.1.153). Catalysed by 3-methylfumaryl-CoA hydratase: NCF86_13705.
* 3-Oxo-OPC8-CoA <=> OPC6-CoA. OPC6-CoA + Acetyl-CoA <=> CoA + 3-Oxo-OPC8-CoA (R07891, EC 2.3.1.16). Catalysed by acetyl-CoA acyltransferase: NCF86_01950, NCF86_10105, NCF86_14770.
* 3-Oxo-OPC6-CoA <=> OPC4-CoA. OPC4-CoA + Acetyl-CoA <=> CoA + 3-Oxo-OPC6-CoA (R07895, EC 2.3.1.16). Catalysed by acetyl-CoA acyltransferase: NCF86_01950, NCF86_10105, NCF86_14770.
* 3-Oxo-OPC4-CoA <=> (+)-7-Isojasmonic acid CoA. (+)-7-Isojasmonic acid CoA + Acetyl-CoA <=> CoA + 3-Oxo-OPC4-CoA (R07899, EC 2.3.1.16). Catalysed by acetyl-CoA acyltransferase: NCF86_01950, NCF86_10105, NCF86_14770.
* Phosphoenolpyruvate <=> Oxaloacetate. Orthophosphate + Oxaloacetate <=> H2O + Phosphoenolpyruvate + CO2 (R00345, EC 4.1.1.31). Catalysed by phosphoenolpyruvate carboxylase: NCF86_01410.
* Acetoacetyl-CoA <=> (R)-3-Hydroxybutanoyl-CoA. (R)-3-Hydroxybutanoyl-CoA + NADP+ <=> Acetoacetyl-CoA + NADPH + H+ (R01977, EC 1.1.1.36). Catalysed by acetoacetyl-CoA reductase: phbB (NCF86_13375).
* (2S)-Ethylmalonyl-CoA <=> (2R)-Ethylmalonyl-CoA (R09979, EC 5.1.99.1). Catalysed by methylmalonyl-CoA/ethylmalonyl-CoA epimerase: mce.
* 2-Oxoglutarate <=> L-Glutamate. L-Glutamate + NADP+ + H2O <=> 2-Oxoglutarate + Ammonia + NADPH + H+ (R00248, EC 1.4.1.13). Catalysed by glutamate synthase (NADPH) large chain: gltB (NCF86_14800), gltB (NCF86_15325); glutamate synthase (NADPH) small chain: NCF86_14805, gltD (NCF86_15320).
* 5'-Methylthioadenosine <=> S-Methyl-5-thio-D-ribose 1-phosphate. 5'-Methylthioadenosine + Orthophosphate <=> Adenine + S-Methyl-5-thio-D-ribose 1-phosphate (R01402, EC 2.4.2.28). Catalysed by purine-nucleoside/S-methyl-5'-thioadenosine phosphorylase / adenosine deaminase: pgeF.
* 4-Methylthio-2-oxobutanoic acid <=> L-Methionine. 4-Methylthio-2-oxobutanoic acid + L-Glutamate <=> L-Methionine + 2-Oxoglutarate (R07396, EC 2.6.1.57). Catalysed by aromatic-amino-acid transaminase: NCF86_10200.
* Dolichyl phosphate D-mannose + [Protein]-L-serine <=> (Man)1 (Ser/Thr)1. Dolichyl phosphate D-mannose + [Protein]-L-serine <=> Dolichyl phosphate + G13027 (R07620, EC 2.4.1.109). Catalysed by dolichyl-phosphate-mannose-protein mannosyltransferase: NCF86_02925.
* 5-Oxopentanoate <=> Glutarate. 5-Oxopentanoate + NAD+ + H2O <=> Glutarate + NADH + H+ (R02401, EC 1.2.1.20). Catalysed by succinate-semialdehyde dehydrogenase / glutarate-semialdehyde dehydrogenase: NCF86_14575.
* Glutaryl-CoA <=> Crotonoyl-CoA. Glutaryl-CoA + Electron-transferring flavoprotein <=> Crotonoyl-CoA + Reduced electron-transferring flavoprotein + CO2 (R02488, EC 1.3.8.6). Catalysed by glutaryl-CoA dehydrogenase: NCF86_10035.
* Chorismate <=> Isochorismate (R01717, EC 5.4.4.2). Catalysed by isochorismate synthase: NCF86_04785.
* Hydrogenobyrinate a,c diamide <=> Cob(II)yrinate a,c diamide. Hydrogenobyrinate a,c diamide + Cobalt ion + ATP + H2O <=> Cob(II)yrinate a,c diamide + Orthophosphate + ADP + H+ (R05227, EC 6.6.1.2). Catalysed by cobaltochelatase CobS: cobS (NCF86_06950); cobaltochelatase CobT: cobT (NCF86_02495).
* Hydroxypyruvate <=> D-Glycerate. D-Glycerate + NAD+ <=> Hydroxypyruvate + NADH + H+ (R01388, EC 1.1.1.26). Catalysed by glyoxylate reductase: NCF86_08115.
* D-Glycerate <=> 2-Phospho-D-glycerate. D-Glycerate + ATP <=> 2-Phospho-D-glycerate + ADP (R08572, EC 2.7.1.165). Catalysed by glycerate 2-kinase: garK (NCF86_15755), NCF86_16965.
* 2-Phosphoglycolate <=> Glycolate. 2-Phosphoglycolate + H2O <=> Glycolate + Orthophosphate (R01334, EC 3.1.3.18). Catalysed by phosphoglycolate phosphatase: NCF86_01860, NCF86_02395.
* Demethylmenaquinol <=> Menaquinol. Demethylmenaquinol + S-Adenosyl-L-methionine <=> Menaquinol + S-Adenosyl-L-homocysteine (R09736, EC 2.1.1.163). Catalysed by demethylmenaquinone methyltransferase / 2-methoxy-6-polyprenyl-1,4-benzoquinol methylase: NCF86_15065.
* Cob(II)yrinate a,c diamide <=> Adenosyl cobyrinate a,c diamide. 2 ATP + 2 Cob(II)yrinate a,c diamide + [Reduced NADPH---hemoprotein reductase] <=> 2 Triphosphate + 2 Adenosyl cobyrinate a,c diamide + [Oxidized NADPH---hemoprotein reductase] (R12184, EC 2.5.1.17). Catalysed by cob(I)alamin adenosyltransferase: NCF86_11850.
* trans-Cinnamate <=> cis-3-(3-Carboxyethenyl)-3,5-cyclohexadiene-1,2-diol. trans-Cinnamate + Oxygen + NADH + H+ <=> cis-3-(3-Carboxyethenyl)-3,5-cyclohexadiene-1,2-diol + NAD+ (R06783, EC 1.14.12.19). Catalysed by 3-phenylpropionate/trans-cinnamate dioxygenase ferredoxin reductase component: NCF86_10565, NCF86_13500, NCF86_16560.
* 2-(1,2-Epoxy-1,2-dihydrophenyl)acetyl-CoA <=> 2-Oxepin-2(3H)-ylideneacetyl-CoA (R09837, EC 5.3.3.18). Catalysed by 2-(1,2-epoxy-1,2-dihydrophenyl)acetyl-CoA isomerase: NCF86_05945.
* 3-Oxo-5,6-dehydrosuberyl-CoA <=> 5-Carboxy-2-pentenoyl-CoA. 3-Oxo-5,6-dehydrosuberyl-CoA + CoA <=> 5-Carboxy-2-pentenoyl-CoA + Acetyl-CoA (R09839, EC 2.3.1.223). Catalysed by 2-(1,2-epoxy-1,2-dihydrophenyl)acetyl-CoA isomerase: NCF86_05945.
* 5-Carboxy-2-pentenoyl-CoA <=> (3S)-3-Hydroxyadipyl-CoA. 5-Carboxy-2-pentenoyl-CoA + H2O <=> (3S)-3-Hydroxyadipyl-CoA (R06942, EC 4.2.1.17). Catalysed by enoyl-CoA hydratase: NCF86_14270.
* (3S)-3-Hydroxyadipyl-CoA <=> 3-Oxoadipyl-CoA. (3S)-3-Hydroxyadipyl-CoA + NAD+ <=> 3-Oxoadipyl-CoA + NADH + H+ (R06941, EC 1.1.1.157). Catalysed by 3-hydroxybutyryl-CoA dehydrogenase: NCF86_11845.
* 3-Oxoadipyl-CoA <=> Succinyl-CoA. Succinyl-CoA + Acetyl-CoA <=> CoA + 3-Oxoadipyl-CoA (R00829, EC 2.3.1.16). Catalysed by acetyl-CoA acyltransferase: NCF86_01950, NCF86_10105, NCF86_14770.
* 3,4-Dihydroxy-L-phenylalanine <=> 4,5-seco-Dopa. 3,4-Dihydroxy-L-phenylalanine + Oxygen <=> 4,5-seco-Dopa (R08836, EC 1.13.11.-). Catalysed by 4,5-DOPA dioxygenase extradiol: ygiD (NCF86_16170).
* Coproporphyrin III <=> Fe-coproporphyrin III. Fe-coproporphyrin III + 2 H+ <=> Coproporphyrin III + Fe2+ (R11329, EC 4.99.1.9). Catalysed by protoporphyrin/coproporphyrin ferrochelatase: hemH.
* Glycine <=> 5-Aminolevulinate. Succinyl-CoA + Glycine <=> 5-Aminolevulinate + CoA + CO2 (R00830, EC 2.3.1.37). Catalysed by 5-aminolevulinate synthase: hemA (NCF86_06030).
* Indoleglycerol phosphate <=> Indole. Indoleglycerol phosphate <=> Indole + D-Glyceraldehyde 3-phosphate (R02340, EC 4.2.1.20). Catalysed by tryptophan synthase alpha chain: trpA; tryptophan synthase beta chain: trpB.
* Acetate <=> Acetyl-CoA. ATP + Acetate + CoA <=> AMP + Diphosphate + Acetyl-CoA (R00235, EC 6.2.1.1). Catalysed by acetyl-CoA synthetase: acs (NCF86_05265).
* D-Glucose 1-phosphate <=> UDP-glucose. UTP + D-Glucose 1-phosphate <=> Diphosphate + UDP-glucose (R00289, EC 2.7.7.9). Catalysed by UTP--glucose-1-phosphate uridylyltransferase: NCF86_13400.
* 5,10-Methylenetetrahydrofolate <=> 5-Methyltetrahydrofolate. 5-Methyltetrahydrofolate + NAD+ <=> 5,10-Methylenetetrahydrofolate + NADH + H+ (R07168, EC 1.5.1.54). Catalysed by methylenetetrahydrofolate reductase (NADH): metF (NCF86_14210).
* Cadaverine <=> 5-Aminopentanal. Cadaverine + 2-Oxoglutarate <=> 5-Aminopentanal + L-Glutamate (R12214, EC 2.6.1.82). Catalysed by putrescine aminotransferase: ygjG (NCF86_15980).
* UDP-N-acetyl-alpha-D-glucosamine <=> UDP-2-acetamido-4-dehydro-2,6-dideoxyglucose. UDP-N-acetyl-alpha-D-glucosamine <=> UDP-2-acetamido-4-dehydro-2,6-dideoxyglucose + H2O (R10266, EC 4.2.1.135). Catalysed by UDP-N-acetylglucosamine 4,6-dehydratase: NCF86_12520.
* L-Threonine <=> 2-Oxobutanoate. L-Threonine <=> 2-Oxobutanoate + Ammonia (R00996, EC 4.3.1.19). Catalysed by threonine dehydratase: NCF86_02090, NCF86_04845.
* L-Cystathionine <=> L-Cysteine. L-Cystathionine + H2O <=> L-Cysteine + Ammonia + 2-Oxobutanoate (R01001, EC 4.4.1.1). Catalysed by cystathionine gamma-lyase: NCF86_16355.
* L-Tryptophan <=> 7-Chloro-L-tryptophan. L-Tryptophan + FADH2 + Cl- + Oxygen + H+ <=> 7-Chloro-L-tryptophan + FAD + 2 H2O (R09570, EC 1.14.19.9). Catalysed by tryptophan 7-halogenase: NCF86_01535, NCF86_14410.
* Ammonia <=> L-Glutamine. ATP + L-Glutamate + Ammonia <=> ADP + Orthophosphate + L-Glutamine (R00253, EC 6.3.1.2). Catalysed by glutamine synthetase: glnA (NCF86_02115).
* (2R)-3-Sulfolactate <=> 3-Sulfopyruvate. (2R)-3-Sulfolactate + NAD+ <=> 3-Sulfopyruvate + NADH + H+ (R07136, EC 1.1.1.37). Catalysed by malate dehydrogenase: mdh.
* D-glycero-beta-D-manno-Heptose 7-phosphate <=> D-glycero-beta-D-manno-Heptose 1,7-bisphosphate. ATP + D-glycero-beta-D-manno-Heptose 7-phosphate <=> ADP + D-glycero-beta-D-manno-Heptose 1,7-bisphosphate (R05646, EC 2.7.1.167). Catalysed by D-beta-D-heptose 7-phosphate kinase / D-beta-D-heptose 1-phosphate adenosyltransferase: hldE (NCF86_16145).
* D-glycero-beta-D-manno-Heptose 1-phosphate <=> ADP-D-glycero-beta-D-manno-heptose. ATP + D-glycero-beta-D-manno-Heptose 1-phosphate <=> Diphosphate + ADP-D-glycero-beta-D-manno-heptose (R05644, EC 2.7.7.70). Catalysed by D-beta-D-heptose 7-phosphate kinase / D-beta-D-heptose 1-phosphate adenosyltransferase: hldE.
* 3-Oxopropanoate <=> Acetyl-CoA. 3-Oxopropanoate + CoA + NAD+ <=> Acetyl-CoA + CO2 + NADH + H+ (R00705, EC 1.2.1.18, 1.2.1.27). Catalysed by malonate-semialdehyde dehydrogenase (acetylating) / methylmalonate-semialdehyde dehydrogenase: NCF86_14295.
* 3-Oxopropanoate <=> Acetyl-CoA. 3-Oxopropanoate + CoA + NADP+ <=> Acetyl-CoA + CO2 + NADPH + H+ (R00706, EC 1.2.1.18). Catalysed by malonate-semialdehyde dehydrogenase (acetylating) / methylmalonate-semialdehyde dehydrogenase: NCF86_14295.
* Palmitoyl-CoA <=> 3-Dehydrosphinganine. Palmitoyl-CoA + L-Serine <=> 3-Dehydrosphinganine + CoA + CO2 (R01281, EC 2.3.1.50). Catalysed by serine palmitoyltransferase: NCF86_11940.
* Acetoacetate <=> (R)-3-Hydroxybutanoate. (R)-3-Hydroxybutanoate + NAD+ <=> Acetoacetate + NADH + H+ (R01361, EC 1.1.1.30). Catalysed by 3-hydroxybutyrate dehydrogenase: NCF86_07165.
* L-Serine <=> Pyruvate. L-Serine <=> Pyruvate + Ammonia (R00220, EC 4.3.1.19). Catalysed by threonine dehydratase: NCF86_02090, NCF86_04845.
* 8-Amino-7-(carboxyamino)nonanoate <=> Dethiobiotin. 8-Amino-7-(carboxyamino)nonanoate + ATP <=> Dethiobiotin + ADP + Orthophosphate (R12934, EC 6.3.3.3). Catalysed by dethiobiotin synthetase: bioD.
* L-Histidine <=> Hercynine. L-Histidine + 3 S-Adenosyl-L-methionine + H+ <=> Hercynine + 3 S-Adenosyl-L-homocysteine (R01169, EC 2.1.1.44). Catalysed by L-histidine Nalpha-methyltransferase: egtD (NCF86_02745).
* 1D-myo-Inositol 3-phosphate <=> myo-Inositol. 1D-myo-Inositol 3-phosphate + H2O <=> myo-Inositol + Orthophosphate (R01187, EC 3.1.3.25). Catalysed by myo-inositol-1(or 4)-monophosphatase: NCF86_06130, NCF86_12450.
* Glycerone <=> Glycerone phosphate. ATP + Glycerone <=> ADP + Glycerone phosphate (R01011, EC 2.7.1.29). Catalysed by glycerone kinase: NCF86_15995.
* 6-Phospho-D-gluconate <=> 2-Dehydro-3-deoxy-6-phospho-D-gluconate. 6-Phospho-D-gluconate <=> 2-Dehydro-3-deoxy-6-phospho-D-gluconate + H2O (R02036, EC 4.2.1.12). Catalysed by phosphogluconate dehydratase: edd (NCF86_01395).
* UDP-alpha-D-galactose <=> UDP-glucose. UDP-glucose <=> UDP-alpha-D-galactose (R00291, EC 5.1.3.2). Catalysed by UDP-glucose 4-epimerase: NCF86_13935, galE (NCF86_14850).
* 1-Acyl-sn-glycerol 3-phosphate <=> Phosphatidate. Phosphatidate + CoA <=> 1-Acyl-sn-glycerol 3-phosphate + Acyl-CoA (R02241, EC 2.3.1.51). Catalysed by 1-acyl-sn-glycerol-3-phosphate acyltransferase: plsC (NCF86_16245).
* (S)-1-Pyrroline-5-carboxylate <=> L-Proline. L-Proline + NAD+ <=> (S)-1-Pyrroline-5-carboxylate + NADH + H+ (R01248, EC 1.5.1.2). Catalysed by pyrroline-5-carboxylate reductase: NCF86_08595.
* 3-(Methylthio)propanoyl-CoA <=> 3-(Methylthio)acryloyl-CoA. 3-(Methylthio)propanoyl-CoA + Acceptor <=> 3-(Methylthio)acryloyl-CoA + Reduced acceptor (R11130, EC 1.3.99.41). Catalysed by 3-(methylsulfanyl)propanoyl-CoA dehydrogenase: NCF86_05320, NCF86_12825.
* Canthaxanthin <=> Phoenicoxanthin. Canthaxanthin + 2 Reduced ferredoxin + H+ + Oxygen <=> Phoenicoxanthin + 2 Oxidized ferredoxin + H2O (R07568, EC 1.14.15.24). Catalysed by beta-carotene 3-hydroxylase: NCF86_08890.
* Phoenicoxanthin <=> Astaxanthin. Phoenicoxanthin + 2 Reduced ferredoxin + H+ + Oxygen <=> Astaxanthin + 2 Oxidized ferredoxin + H2O (R07572, EC 1.14.15.24). Catalysed by beta-carotene 3-hydroxylase: NCF86_08890.
* Prephenate <=> 3-(4-Hydroxyphenyl)pyruvate. Prephenate + NAD+ <=> 3-(4-Hydroxyphenyl)pyruvate + CO2 + NADH + H+ (R01728, EC 1.3.1.12). Catalysed by cyclohexadieny/prephenate dehydrogenase: NCF86_14530.
* Succinate semialdehyde <=> Succinate. Succinate semialdehyde + NAD+ + H2O <=> Succinate + NADH + H+ (R00713, EC 1.2.1.16). Catalysed by succinate-semialdehyde dehydrogenase / glutarate-semialdehyde dehydrogenase: NCF86_14575.
* Succinate semialdehyde <=> Succinate. Succinate semialdehyde + NADP+ + H2O <=> Succinate + NADPH + H+ (R00714, EC 1.2.1.16, 1.2.1.79). Catalysed by succinate-semialdehyde dehydrogenase / glutarate-semialdehyde dehydrogenase: NCF86_14575.
* L-Arogenate <=> L-Phenylalanine. L-Arogenate <=> L-Phenylalanine + H2O + CO2 (R00691, EC 4.2.1.51). Catalysed by prephenate dehydratase: NCF86_00080.
* UDP-N,N'-diacetylbacillosamine <=> 2,4-Diacetamido-2,4,6-trideoxy-D-mannopyranose. UDP-N,N'-diacetylbacillosamine + H2O <=> UDP + 2,4-Diacetamido-2,4,6-trideoxy-D-mannopyranose (R10187, EC 3.2.1.184). Catalysed by GDP/UDP-N,N'-diacetylbacillosamine 2-epimerase (hydrolysing): neuC (NCF86_12535).
* L-Ornithine <=> Putrescine. L-Ornithine <=> Putrescine + CO2 (R00670, EC 4.1.1.17). Catalysed by ornithine decarboxylase: NCF86_04865, NCF86_16380.
* D-Arginine <=> 5-Guanidino-2-oxopentanoate. D-Arginine + Acceptor + H2O <=> 5-Guanidino-2-oxopentanoate + Ammonia + Reduced acceptor (R11018, EC 1.4.99.6). Catalysed by D-arginine dehydrogenase: NCF86_02010.
* Hexadecanoic acid <=> Palmitoyl-CoA. ATP + Hexadecanoic acid + CoA <=> AMP + Palmitoyl-CoA + Diphosphate (R01280, EC 6.2.1.3). Catalysed by long-chain-fatty-acid---CoA ligase: NCF86_10575, NCF86_12720, NCF86_12985.
* Ubiquinone + NADH + H+ => Ubiquinol + NAD+. Ubiquinone + NADH + H+ + 4 H+ <=> Ubiquinol + NAD+ + 4 H+ (R11945, EC 7.1.1.2). Catalysed by NADH-quinone oxidoreductase subunit A: NCF86_08090; NADH-quinone oxidoreductase subunit B: NCF86_08085; NADH-quinone oxidoreductase subunit C: NCF86_08080; NADH-quinone oxidoreductase subunit D: NCF86_08075; NADH-quinone oxidoreductase subunit E: nuoE (NCF86_08070); NADH-quinone oxidoreductase subunit F: nuoF (NCF86_08060); NADH-quinone oxidoreductase subunit G: nuoG (NCF86_08055); NADH-quinone oxidoreductase subunit H: nuoH (NCF86_08050); NADH-quinone oxidoreductase subunit I: nuoI (NCF86_08045); NADH-quinone oxidoreductase subunit J: NCF86_08040; NADH-quinone oxidoreductase subunit K: nuoK (NCF86_08035); NADH-quinone oxidoreductase subunit L: nuoL (NCF86_08030); NADH-quinone oxidoreductase subunit M: NCF86_08025; NADH-quinone oxidoreductase subunit N: nuoN (NCF86_08020).
* D-Ribose 5-phosphate <=> 5-Phospho-alpha-D-ribose 1-diphosphate. ATP + D-Ribose 5-phosphate <=> AMP + 5-Phospho-alpha-D-ribose 1-diphosphate (R01049, EC 2.7.6.1). Catalysed by ribose-phosphate pyrophosphokinase: NCF86_12210.
* 2-Oxoadipate <=> Glutaryl-CoA. 2-Oxoadipate + CoA + NAD+ <=> Glutaryl-CoA + CO2 + NADH + H+ (R01933, EC 1.2.1.-). Catalysed by dihydrolipoyl dehydrogenase: lpdA; 2-oxoglutarate dehydrogenase E2 component (dihydrolipoamide succinyltransferase): odhB.
* Malonyl-[acyl-carrier protein] + Hexadecanoyl-[acp] <=> 3-Oxostearoyl-[acp]. Hexadecanoyl-[acp] + Malonyl-[acyl-carrier protein] <=> 3-Oxostearoyl-[acp] + Acyl-carrier protein + CO2 (R07762, EC 2.3.1.179). Catalysed by 3-oxoacyl-[acyl-carrier-protein] synthase II: fabF.
* 3-Oxostearoyl-[acp] <=> (3R)-3-Hydroxyoctadecanoyl-[acyl-carrier protein]. 3-Oxostearoyl-[acp] + NADPH + H+ <=> (3R)-3-Hydroxyoctadecanoyl-[acyl-carrier protein] + NADP+ (R07763, EC 1.1.1.100). Catalysed by 3-oxoacyl-[acyl-carrier protein] reductase: fabG, NCF86_08555, NCF86_09605.
* (3R)-3-Hydroxyoctadecanoyl-[acyl-carrier protein] <=> (2E)-Octadecenoyl-[acp]. (3R)-3-Hydroxyoctadecanoyl-[acyl-carrier protein] <=> (2E)-Octadecenoyl-[acp] + H2O (R07764, EC 2.3.1.-, 4.2.1.-). Catalysed by 3-hydroxyacyl-[acyl-carrier-protein] dehydratase: fabZ.
* (2E)-Octadecenoyl-[acp] <=> Octadecanoyl-[acyl-carrier protein]. (2E)-Octadecenoyl-[acp] + NADH + H+ <=> Octadecanoyl-[acyl-carrier protein] + NAD+ (R07765, EC 1.3.1.9). Catalysed by enoyl-[acyl-carrier protein] reductase I: fabI; enoyl-[acyl-carrier protein] reductase II: NCF86_10800.
* Retinol <=> Retinal. Retinol + NAD+ <=> Retinal + NADH + H+ (R02124, EC 1.1.1.1). Catalysed by S-(hydroxymethyl)glutathione dehydrogenase / alcohol dehydrogenase: NCF86_01060, NCF86_14570.
* Links beta-Carotene and Zeaxanthin. beta-Carotene + 4 Reduced ferredoxin + 2 H+ + 2 Oxygen <=> Zeaxanthin + 4 Oxidized ferredoxin + 2 H2O (R09747, EC 1.14.15.24). Catalysed by beta-carotene 3-hydroxylase: NCF86_08890.
* CoA <=> Acyl-carrier protein. CoA + Apo-[acyl-carrier protein] <=> Adenosine 3',5'-bisphosphate + Acyl-carrier protein (R01625, EC 2.7.8.7). Catalysed by holo-[acyl-carrier protein] synthase: acpS (NCF86_08475).
* Pantetheine 4'-phosphate <=> Dephospho-CoA. Dephospho-CoA + H2O <=> Pantetheine 4'-phosphate + AMP (R03036, EC 3.6.1.9). Catalysed by nucleoside triphosphate diphosphatase: mazG (NCF86_05700).
* Acetoacetyl-CoA <=> Acetoacetate. Succinyl-CoA + Acetoacetate <=> Succinate + Acetoacetyl-CoA (R00410, EC 2.8.3.5). Catalysed by 3-oxoacid CoA-transferase subunit A: NCF86_11005; 3-oxoacid CoA-transferase subunit B: NCF86_11015.
* Acetoacetyl-CoA <=> (S)-3-Hydroxybutanoyl-CoA. (S)-3-Hydroxybutanoyl-CoA + NADP+ <=> Acetoacetyl-CoA + NADPH + H+ (R01976, EC 1.1.1.157). Catalysed by 3-hydroxybutyryl-CoA dehydrogenase: NCF86_11845.
* (R)-3-Hydroxybutanoyl-CoA <=> Poly-beta-hydroxybutyrate. n (R)-3-Hydroxybutanoyl-CoA <=> Poly-beta-hydroxybutyrate + n CoA (R04254, EC 2.3.1.304). Catalysed by poly[(R)-3-hydroxyalkanoate] polymerase subunit PhaC: NCF86_00460.
* Poly-beta-hydroxybutyrate <=> (R)-3-((R)-3-Hydroxybutanoyloxy)butanoate. Poly-beta-hydroxybutyrate + H2O <=> Poly[(R)-3-hydroxybutanoate]x + (R)-3-((R)-3-Hydroxybutanoyloxy)butanoate (R05118, EC 3.1.1.75). Catalysed by poly(3-hydroxybutyrate) depolymerase: phaZ (NCF86_14760).
* Propanoyl-CoA <=> (S)-Methylmalonyl-CoA. (S)-Methylmalonyl-CoA <=> Propanoyl-CoA + CO2 (R00923, EC 4.1.1.-). Catalysed by methylmalonyl-CoA decarboxylase: scpB (NCF86_16675).
* Propanoyl-CoA <=> 2-Methylacetoacetyl-CoA. Propanoyl-CoA + Acetyl-CoA <=> CoA + 2-Methylacetoacetyl-CoA (R00927, EC 2.3.1.16). Catalysed by acetyl-CoA acyltransferase: NCF86_01950, NCF86_10105, NCF86_14770.
* Propanoyl-CoA <=> Enzyme N6-(S-propyldihydrolipoyl)lysine. Propanoyl-CoA + Enzyme N6-(dihydrolipoyl)lysine <=> CoA + Enzyme N6-(S-propyldihydrolipoyl)lysine (R10998, EC 2.3.1.168). Catalysed by 2-oxoisovalerate dehydrogenase E2 component (dihydrolipoyl transacylase): NCF86_04020.
* Propanoyl-CoA <=> Succinyl-CoA. Propanoyl-CoA + Succinate <=> Succinyl-CoA + Propanoate (R11773, EC 2.8.3.27). Catalysed by propionyl-CoA:succinyl-CoA transferase: NCF86_16670.
* 2,5-Dichloro-4-oxohex-2-enedioate <=> 2,5-Dichloro-carboxymethylenebut-2-en-4-olide. 2,5-Dichloro-carboxymethylenebut-2-en-4-olide + H2O <=> 2,5-Dichloro-4-oxohex-2-enedioate (R06835, EC 3.1.1.45). Catalysed by carboxymethylenebutenolidase: NCF86_12880.
* L-Glutamate <=> L-Glutamine. L-Glutamine + H2O <=> L-Glutamate + Ammonia (R00256, EC 3.5.1.2, 6.3.5.5). Catalysed by carbamoyl-phosphate synthase large subunit: carB; carbamoyl-phosphate synthase small subunit: carA; phosphoribosylformylglycinamidine synthase subunit PurQ / glutaminase: purQ.
* L-Glutamate <=> D-Glutamate (R00260, EC 5.1.1.3). Catalysed by glutamate racemase: murI (NCF86_06025).
* 2-Oxoglutarate <=> L-Glutamate. 2 L-Glutamate + NADP+ <=> L-Glutamine + 2-Oxoglutarate + NADPH + H+ (R00114, EC 1.4.1.13). Catalysed by glutamate synthase (NADPH) large chain: gltB; glutamate synthase (NADPH) small chain: NCF86_14805, gltD.
* L-Glutamate <=> (S)-1-Pyrroline-5-carboxylate. (S)-1-Pyrroline-5-carboxylate + NAD+ + 2 H2O <=> L-Glutamate + NADH + H+ (R00707, EC 1.2.1.88). Catalysed by RHH-type transcriptional regulator, proline utilization regulon repressor / proline dehydrogenase / delta 1-pyrroline-5-carboxylate dehydrogenase: putA.
* 2-Oxoglutarate <=> L-Glutamate. L-Glutamate + NAD+ + H2O <=> 2-Oxoglutarate + Ammonia + NADH + H+ (R00243, EC 1.4.1.2). Catalysed by glutamate dehydrogenase: NCF86_13495.
* 2-Hydroxy-3-oxopropanoate <=> 2-Dehydro-3-deoxy-D-glucarate. 2-Hydroxy-3-oxopropanoate + Pyruvate <=> 2-Dehydro-3-deoxy-D-glucarate (R03277, EC 4.1.2.20). Catalysed by 2-dehydro-3-deoxyglucarate aldolase: garL (NCF86_15745).
* L-erythro-4-Hydroxyglutamate <=> L-1-Pyrroline-3-hydroxy-5-carboxylate. L-1-Pyrroline-3-hydroxy-5-carboxylate + NAD+ + 2 H2O <=> L-erythro-4-Hydroxyglutamate + NADH + H+ (R04444, EC 1.2.1.88). Catalysed by RHH-type transcriptional regulator, proline utilization regulon repressor / proline dehydrogenase / delta 1-pyrroline-5-carboxylate dehydrogenase: putA.
* L-erythro-4-Hydroxyglutamate <=> L-1-Pyrroline-3-hydroxy-5-carboxylate. L-1-Pyrroline-3-hydroxy-5-carboxylate + NADP+ + 2 H2O <=> L-erythro-4-Hydroxyglutamate + NADPH + H+ (R04445, EC 1.2.1.88). Catalysed by RHH-type transcriptional regulator, proline utilization regulon repressor / proline dehydrogenase / delta 1-pyrroline-5-carboxylate dehydrogenase: putA.
* L-erythro-4-Hydroxyglutamate <=> L-4-Hydroxyglutamate semialdehyde. L-erythro-4-Hydroxyglutamate + NADH + H+ <=> L-4-Hydroxyglutamate semialdehyde + NAD+ + H2O (R05051, EC 1.2.1.88). Catalysed by RHH-type transcriptional regulator, proline utilization regulon repressor / proline dehydrogenase / delta 1-pyrroline-5-carboxylate dehydrogenase: putA.
* Glycine <=> L-Threonine. L-Threonine <=> Glycine + Acetaldehyde (R00751, EC 4.1.2.48). Catalysed by threonine aldolase: NCF86_12360.
* L-Aspartate <=> D-Aspartate (R00491, EC 5.1.1.13). Catalysed by aspartate racemase: NCF86_07895.
* Pyruvate <=> (S)-Lactate. (S)-Lactate + 2 Ferricytochrome c <=> Pyruvate + 2 Ferrocytochrome c + 2 H+ (R00196, EC 1.1.2.3). Catalysed by L-lactate dehydrogenase (cytochrome): NCF86_07190.
* Acetate <=> Acetyl adenylate. ATP + Acetate <=> Diphosphate + Acetyl adenylate (R00316, EC 6.2.1.1). Catalysed by acetyl-CoA synthetase: acs.
* Acetyl adenylate <=> Acetyl-CoA. Acetyl adenylate + CoA <=> AMP + Acetyl-CoA (R00236, EC 6.2.1.1). Catalysed by acetyl-CoA synthetase: acs.
* alpha-D-Ribose 1,2-cyclic phosphate 5-phosphate <=> D-Ribose 1,5-bisphosphate. alpha-D-Ribose 1,2-cyclic phosphate 5-phosphate + H2O <=> D-Ribose 1,5-bisphosphate (R10205, EC 3.1.4.55). Catalysed by phosphoribosyl 1,2-cyclic phosphate phosphodiesterase: NCF86_05690.
* (S)-Lactate <=> Lactoyl-CoA. Lactoyl-CoA + Propanoate <=> (S)-Lactate + Propanoyl-CoA (R01449, EC 2.8.3.1). Catalysed by propionate CoA-transferase: NCF86_16995.
* Acetyl phosphate <=> Acetate. Acetyl phosphate + H2O <=> Acetate + Orthophosphate (R00317, EC 3.6.1.7). Catalysed by acylphosphatase: NCF86_06610.
* Pyruvate <=> L-Cysteine. L-Cysteine + H2O <=> Hydrogen sulfide + Pyruvate + Ammonia (R00782, EC 4.4.1.1, 4.4.1.13). Catalysed by cystathionine gamma-lyase: NCF86_16355; cysteine-S-conjugate beta-lyase: metC.
* L-Cystine <=> Thiocysteine. L-Cystine + H2O <=> Pyruvate + Ammonia + Thiocysteine (R02408, EC 4.4.1.1, 4.4.1.13). Catalysed by cystathionine gamma-lyase: NCF86_16355; cysteine-S-conjugate beta-lyase: metC.
* D-Alanine <=> D-Alanyl-D-alanine. ATP + 2 D-Alanine <=> ADP + Orthophosphate + D-Alanyl-D-alanine (R01150, EC 6.3.2.4). Catalysed by D-alanine-D-alanine ligase: NCF86_02260, NCF86_08160, NCF86_08170.
* Pyruvate <=> Mercaptopyruvate. Mercaptopyruvate + Thioredoxin <=> Hydrogen sulfide + Pyruvate + Thioredoxin disulfide (R03105, EC 2.8.1.2). Catalysed by thiosulfate/3-mercaptopyruvate sulfurtransferase: NCF86_02355.
* Pyruvate <=> Acetate. Pyruvate + Ubiquinone + H2O <=> Acetate + Ubiquinol + CO2 (R03145, EC 1.2.5.1). Catalysed by pyruvate dehydrogenase (quinone): NCF86_11415.
* L-Cysteine + [Enzyme]-cysteine <=> [Enzyme]-S-sulfanylcysteine. [Enzyme]-cysteine + L-Cysteine <=> [Enzyme]-S-sulfanylcysteine + L-Alanine (R07460, EC 2.8.1.7). Catalysed by cysteine desulfurase: NCF86_03095, NCF86_03100.
* Methylglyoxal <=> Hydroxyacetone. Methylglyoxal + NADPH + H+ <=> Hydroxyacetone + NADP+ (R02528, EC 1.1.1.-). Catalysed by NADP-dependent alcohol dehydrogenase: yqhD (NCF86_16270).
* Phosphoenolpyruvate <=> Pyruvate. Nucleoside triphosphate + Pyruvate <=> NDP + Phosphoenolpyruvate (R02320, EC 2.7.1.40). Catalysed by pyruvate kinase: pyk.
* Oxaloacetate <=> L-Aspartate. L-Aspartate + H2O + Oxygen <=> Oxaloacetate + Ammonia + Hydrogen peroxide (R00357, EC 1.4.3.16). Catalysed by L-aspartate oxidase: nadB.
* Glyoxylate <=> Glycolate. Glycolate + NAD+ <=> Glyoxylate + NADH + H+ (R00717, EC 1.1.1.26). Catalysed by glyoxylate reductase: NCF86_08115.
* 2-Oxoglutarate <=> Succinyl-CoA. 2-Oxoglutarate + CoA + NAD+ <=> Succinyl-CoA + CO2 + NADH + H+ (R08549, EC 1.2.1.105). Catalysed by 2-oxoglutarate dehydrogenase E1 component: NCF86_07310; dihydrolipoyl dehydrogenase: lpdA; 2-oxoglutarate dehydrogenase E2 component (dihydrolipoamide succinyltransferase): odhB.
* D-Glutamate <=> D-Glutamine. D-Glutamine + H2O <=> D-Glutamate + Ammonia (R01579, EC 3.5.1.2). Catalysed by phosphoribosylformylglycinamidine synthase subunit PurQ / glutaminase: purQ.
* 2-Hydroxy-2,4-pentadienoate <=> 2-Hydroxy-6-oxoocta-2,4,7-trienoate. 2-Hydroxy-6-oxoocta-2,4,7-trienoate + H2O <=> 2-Hydroxy-2,4-pentadienoate + Acrylic acid (R05362, EC 3.7.1.9). Catalysed by 2-hydroxymuconate-semialdehyde hydrolase: NCF86_10580.
* 2-Methylpropanoyl-CoA <=> 2-Methylprop-2-enoyl-CoA. 2-Methylpropanoyl-CoA + Acceptor <=> 2-Methylprop-2-enoyl-CoA + Reduced acceptor (R02661, EC 1.3.8.7). Catalysed by acyl-CoA dehydrogenase: NCF86_01065, NCF86_01075, NCF86_09085, NCF86_10070.
* 2-Methylprop-2-enoyl-CoA <=> (S)-3-Hydroxyisobutyryl-CoA. 2-Methylprop-2-enoyl-CoA + H2O <=> (S)-3-Hydroxyisobutyryl-CoA (R04224, EC 4.2.1.17). Catalysed by enoyl-CoA hydratase: NCF86_14270.
* (S)-3-Hydroxyisobutyrate <=> (S)-Methylmalonate semialdehyde. (S)-3-Hydroxyisobutyrate + NAD+ <=> (S)-Methylmalonate semialdehyde + NADH + H+ (R05066, EC 1.1.1.31). Catalysed by 3-hydroxyisobutyrate dehydrogenase: mmsB (NCF86_14265).
* (S)-Methylmalonate semialdehyde <=> Propanoyl-CoA. (S)-Methylmalonate semialdehyde + CoA + NAD+ <=> Propanoyl-CoA + CO2 + NADH + H+ (R00935, EC 1.2.1.27). Catalysed by malonate-semialdehyde dehydrogenase (acetylating) / methylmalonate-semialdehyde dehydrogenase: NCF86_14295.
